De Novo Triacylglycerol Biosynthesis TG(20:0/18:0/13:0) (SMP0026234, PW027109)

Organism: Homo sapiens
Category: Metabolite Pathway / Metabolic

Description:
A triglyceride (TG, triacylglycerol, TAG, or triacylglyceride) is an ester derived from glycerol and three fatty acids. Triglycerides are the main constituents of body fat in humans and other animals, as well as vegetable fat. They are also present in the blood to enable the bidirectional transference of adipose fat and blood glucose from the liver, and are a major component of human skin oils. (Wikipedia) De novo biosynthesis of triglycerides is also known as the phosphatidic acid pathway, and it is mainly associated with the liver and adipose tissue. All membrane-localized enzymes are coloured dark green in the image. First, dihydroxyacetone phosphate (or glycerone phosphate) from glycolysis is used by the cytosolic enzyme glycerol-3-phosphate dehydrogenase [NAD(+)] to synthesize sn-glycerol 3-phosphate. Second, the mitochondrial outer membrane enzyme glycerol-3-phosphate acyltransferase esterifies an acyl-group to the sn-1 position of sn-glycerol 3-phosphate to form 1-acyl-sn-glycerol 3-phosphate (lysophosphatidic acid or LPA). The next three steps are localized to the endoplasmic reticulum membrane. The enzyme 1-acyl-sn-glycerol-3-phosphate acyltransferase converts LPA into phosphatidic acid (1,2-diacyl-sn-glycerol 3-phosphate) by esterifying an acyl-group to the sn-2 position of the glycerol backbone. Next, magnesium-dependent phosphatidate phosphatase catalyzes the conversion of phosphatidic acid into diacylglycerol. Last, the enzyme diacylglycerol O-acyltransferase synthesizes triacylglycerol from diacylglycerol and a fatty acyl-CoA.

Proteins:
Glycerol-3-phosphate acyltransferase 1, mitochondrial (GPAM, Q9HCL2); Glycerol-3-phosphate dehydrogenase [NAD(+)], cytoplasmic (GPD1, P21695); 1-acyl-sn-glycerol-3-phosphate acyltransferase alpha (AGPAT1, Q99943); Diacylglycerol O-acyltransferase 1 (DGAT1, O75907); Phosphatidate phosphatase LPIN1 (LPIN1, Q14693)

Metabolites:
Coenzyme A; DG(20:0/18:0/0:0); Dihydroxyacetone phosphate; Eicosanoyl-CoA; Glycerol 3-phosphate; Hydrogen Ion; LPA(20:0/0:0); NAD; NADH; PA(20:0/18:0); Phosphate; Stearoyl-CoA; TG(20:0/18:0/13:0); Tridecanoyl-CoA; Water

Reactions and transport:
1. NADH + Dihydroxyacetone phosphate + Hydrogen Ion => NAD + Glycerol 3-phosphate; enzyme: Glycerol-3-phosphate dehydrogenase [NAD(+)], cytoplasmic (GPD1)
2. Eicosanoyl-CoA + Glycerol 3-phosphate => Coenzyme A + LPA(20:0/0:0); enzyme: Glycerol-3-phosphate acyltransferase 1, mitochondrial (GPAM)
3. LPA(20:0/0:0) + Stearoyl-CoA => Coenzyme A + PA(20:0/18:0); enzyme: 1-acyl-sn-glycerol-3-phosphate acyltransferase alpha (AGPAT1)
4. Water + PA(20:0/18:0) => DG(20:0/18:0/0:0) + Phosphate; enzyme: Phosphatidate phosphatase LPIN1 (LPIN1)
5. DG(20:0/18:0/0:0) + Tridecanoyl-CoA => Coenzyme A + TG(20:0/18:0/13:0); enzyme: Diacylglycerol O-acyltransferase 1 (DGAT1)

Linked pathways:
Glycolysis via Dihydroxyacetone phosphate

References:
PMID 18238778, PMID 21873652, PMID 16214399, PMID 8944226, PMID 24549054, PMID 7772607, PMID 14702039, PMID 17974005